Cardiolipin Biosynthesis CL(i-13:0/i-17:0/i-20:0/i-19:0) (SMP0058774, PW059701)

Organism: Homo sapiens
Category: Disease

Summary:
Cardiolipin (CL) is an important component of the inner mitochondrial membrane where it constitutes about 20% of the total lipid composition. It is essential for the optimal function of numerous enzymes that are involved in mitochondrial energy metabolism. (Wikipedia) Cardiolipin biosynthesis occurs mainly in the mitochondria, but there also exists an alternative synthesis route for CDP-diacylglycerol that takes place in the endoplasmic reticulum. This second route may supplement this pathway. All membrane-localized enzymes are coloured dark green in the image. First, dihydroxyacetone phosphate (or glycerone phosphate) from glycolysis is used by the cytosolic enzyme glycerol-3-phosphate dehydrogenase [NAD(+)] to synthesize sn-glycerol 3-phosphate. Second, the mitochondrial outer membrane enzyme glycerol-3-phosphate acyltransferase esterifies an acyl-group to the sn-1 position of sn-glycerol 3-phosphate to form 1-acyl-sn-glycerol 3-phosphate (lysophosphatidic acid or LPA). Third, the enzyme 1-acyl-sn-glycerol-3-phosphate acyltransferase converts LPA into phosphatidic acid (PA or 1,2-diacyl-sn-glycerol 3-phosphate) by esterifying an acyl-group to the sn-2 position of the glycerol backbone. PA is then transferred to the inner mitochondrial membrane to continue cardiolipin synthesis. Fourth, magnesium-dependent phosphatidate cytidylyltransferase catalyzes the conversion of PA into CDP-diacylglycerol. Fifth, CDP-diacylglycerol--glycerol-3-phosphate 3-phosphatidyltransferase synthesizes phosphatidylglycerophosphate (PGP). Sixth, phosphatidylglycerophosphatase and protein-tyrosine phosphatase dephosphorylates PGP to form phosphatidylglycerol (PG). Last, cardiolipin synthase catalyzes the synthesis of cardiolipin by transferring a phosphatidyl group from a second CDP-diacylglycerol to PG. It requires a divalent metal cation cofactor. Newly synthesized cardiolipins undergo remodeling, a process carried out by the enzyme tafazzin. A mutated tafazzin gene disrupts this post-synthetic remodeling and causes Barth syndrome (BTHS), an X-linked human disease (PMID: 16973164). BTHS patients seem to lack acyl specificity and consequently, many potential cardiolipin species can exist (PMID: 16226238).

Proteins:
Phosphatidate cytidylyltransferase 2 (CDS2, O95674); Cardiolipin synthase (CRLS1, Q9UJA2); CDP-diacylglycerol--glycerol-3-phosphate 3-phosphatidyltransferase, mitochondrial (PGS1, Q32NB8); Glycerol-3-phosphate acyltransferase 1, mitochondrial (GPAM, Q9HCL2); Glycerol-3-phosphate dehydrogenase [NAD(+)], cytoplasmic (GPD1, P21695); Phosphatidylglycerophosphatase and protein-tyrosine phosphatase 1 (PTPMT1, Q8WUK0); 1-acyl-sn-glycerol-3-phosphate acyltransferase epsilon (AGPAT5, Q9NUQ2)

Metabolites:
CDP-DG(i-13:0/i-17:0); CDP-DG(i-20:0/i-19:0); CL(i-13:0/i-17:0/i-20:0/i-19:0); Coenzyme A; Cytidine monophosphate; Cytidine triphosphate; Dihydroxyacetone phosphate; Glycerol 3-phosphate; Hydrogen Ion; Isoheptadecanoyl-CoA; Isotridecanoyl-CoA; LPA(i-13:0/0:0); NAD; NADH; PA(i-13:0/i-17:0); PG(i-13:0/i-17:0); PGP(i-13:0/i-17:0); Phosphate; Pyrophosphate; Water

Reactions and transport:
1. NADH + Dihydroxyacetone phosphate + Hydrogen Ion => NAD + Glycerol 3-phosphate; catalyst: Glycerol-3-phosphate dehydrogenase [NAD(+)], cytoplasmic (GPD1)
2. Isotridecanoyl-CoA + Glycerol 3-phosphate => Coenzyme A + LPA(i-13:0/0:0); catalyst: Glycerol-3-phosphate acyltransferase 1, mitochondrial (GPAM)
3. LPA(i-13:0/0:0) + Isoheptadecanoyl-CoA => Coenzyme A + PA(i-13:0/i-17:0); catalyst: 1-acyl-sn-glycerol-3-phosphate acyltransferase epsilon (AGPAT5)
4. Cytidine triphosphate + PA(i-13:0/i-17:0) => CDP-DG(i-13:0/i-17:0) + Pyrophosphate; catalyst: Phosphatidate cytidylyltransferase 2 (CDS2); EC 2.7.7.41
5. CDP-DG(i-13:0/i-17:0) + Glycerol 3-phosphate => Cytidine monophosphate + PGP(i-13:0/i-17:0); catalyst: CDP-diacylglycerol--glycerol-3-phosphate 3-phosphatidyltransferase, mitochondrial (PGS1); EC 2.7.8.5
6. Water + PGP(i-13:0/i-17:0) => PG(i-13:0/i-17:0) + Phosphate; catalyst: Phosphatidylglycerophosphatase and protein-tyrosine phosphatase 1 (PTPMT1)
7. CDP-DG(i-20:0/i-19:0) + PG(i-13:0/i-17:0) => Cytidine monophosphate + CL(i-13:0/i-17:0/i-20:0/i-19:0); catalyst: Cardiolipin synthase (CRLS1)

Linked pathways:
Glycolysis via Dihydroxyacetone phosphate

References:
PMID 16678169, PMID 21173190, PMID 22409430, PMID 18238778, PMID 16460752, PMID 24549054, PMID 7772607, PMID 14702039, PMID 17974005